Path2Models BMID000000141182: Butirosin and neomycin biosynthesis
Organism: Sphaerochaeta pleomorpha (strain ATCC BAA-1885 / DSM 22778 / Grapes)
1 reaction and 5 genes.
The model assigns no subsystems; reactions are grouped by the KEGG pathway of their KEGG reaction, so a group may be only a fragment of its pathway. Arrows are two-way because the pipeline did not curate directions.

1. ATP:D-glucose 6-phosphotransferase (MNXR2720_i), EC 2.7.1.1, 2.7.1.2
   H(+) + beta-D-glucose 6-phosphate(2-) + ADP <-> ATP + D-glucopyranose  (intracellular)
   Genes: SpiGrapes_1280 or SpiGrapes_1596 or SpiGrapes_1751 or SpiGrapes_2412 or SpiGrapes_2750